Pathway: Metabolic pathways - Neisseria meningitidis alpha710 (serogroup B) (part 2 of 6)
KEGG pathway nmp01100
Organism: Neisseria meningitidis alpha710 (serogroup B) (Prokaryotes > Bacteria > Betaproteobacteria > Neisseria)
Projected from a reference pathway through KEGG orthologs, so not all of it need apply to this organism.

[Lysine biosynthesis, succinyl-DAP pathway, aspartate => lysine (module M00016, complete in this genome)]
(2) 4-Phospho-L-aspartate <=> L-Aspartate 4-semialdehyde. L-Aspartate 4-semialdehyde + Orthophosphate + NADP+ <=> 4-Phospho-L-aspartate + NADPH + H+ (R02291, EC 1.2.1.11). Catalysed by aspartate-semialdehyde dehydrogenase: asd (NMBB_2392).
(3) L-Aspartate 4-semialdehyde <=> (2S,4S)-4-Hydroxy-2,3,4,5-tetrahydrodipicolinate. L-Aspartate 4-semialdehyde + Pyruvate <=> (2S,4S)-4-Hydroxy-2,3,4,5-tetrahydrodipicolinate + H2O (R10147, EC 4.3.3.7). Catalysed by 4-hydroxy-tetrahydrodipicolinate synthase: NMBB_1705.
(4) (2S,4S)-4-Hydroxy-2,3,4,5-tetrahydrodipicolinate <=> 2,3,4,5-Tetrahydrodipicolinate. 2,3,4,5-Tetrahydrodipicolinate + NAD+ + H2O <=> (2S,4S)-4-Hydroxy-2,3,4,5-tetrahydrodipicolinate + NADH + H+ (R04198, EC 1.17.1.8). Catalysed by 4-hydroxy-tetrahydrodipicolinate reductase: NMBB_0215. Alternatively: 2,3,4,5-Tetrahydrodipicolinate + NADP+ + H2O <=> (2S,4S)-4-Hydroxy-2,3,4,5-tetrahydrodipicolinate + NADPH + H+ (R04199, EC 1.17.1.8). Catalysed by 4-hydroxy-tetrahydrodipicolinate reductase: NMBB_0215.
(5) 2,3,4,5-Tetrahydrodipicolinate <=> N-Succinyl-2-L-amino-6-oxoheptanedioate. Succinyl-CoA + 2,3,4,5-Tetrahydrodipicolinate + H2O <=> CoA + N-Succinyl-2-L-amino-6-oxoheptanedioate (R04365, EC 2.3.1.117). Catalysed by 2,3,4,5-tetrahydropyridine-2,6-dicarboxylate N-succinyltransferase: NMBB_0374.
(6) N-Succinyl-2-L-amino-6-oxoheptanedioate <=> N-Succinyl-LL-2,6-diaminoheptanedioate. N-Succinyl-LL-2,6-diaminoheptanedioate + 2-Oxoglutarate <=> N-Succinyl-2-L-amino-6-oxoheptanedioate + L-Glutamate (R04475, EC 2.6.1.17). Catalysed by acetylornithine/N-succinyldiaminopimelate aminotransferase: argD (NMBB_1521); N-succinyldiaminopimelate aminotransferase: NMBB_1000.
(7) N-Succinyl-LL-2,6-diaminoheptanedioate <=> LL-2,6-Diaminoheptanedioate. N-Succinyl-LL-2,6-diaminoheptanedioate + H2O <=> Succinate + LL-2,6-Diaminoheptanedioate (R02734, EC 3.5.1.18). Catalysed by succinyl-diaminopimelate desuccinylase: NMBB_1759.
(8) LL-2,6-Diaminoheptanedioate <=> meso-2,6-Diaminoheptanedioate (R02735, EC 5.1.1.7). Catalysed by diaminopimelate epimerase: NMBB_0859.
(9) meso-2,6-Diaminoheptanedioate <=> L-Lysine. meso-2,6-Diaminoheptanedioate <=> L-Lysine + CO2 (R00451, EC 4.1.1.20). Catalysed by diaminopimelate decarboxylase: NMBB_2264.

[Heme biosynthesis, plants and bacteria, glutamate => heme (module M00121, complete in this genome)]
(1) L-Glutamate <=> L-Glutamyl-tRNA(Glu). tRNA(Glu) + L-Glutamate + ATP <=> L-Glutamyl-tRNA(Glu) + Diphosphate + AMP (R05578, EC 6.1.1.17). Catalysed by glutamyl-tRNA synthetase: NMBB_0003.
(2) L-Glutamyl-tRNA(Glu) <=> (S)-4-Amino-5-oxopentanoate. L-Glutamyl-tRNA(Glu) + NADPH + H+ <=> (S)-4-Amino-5-oxopentanoate + tRNA(Glu) + NADP+ (R04109, EC 1.2.1.70). Catalysed by glutamyl-tRNA reductase: NMBB_0634.
(3) (S)-4-Amino-5-oxopentanoate <=> 5-Aminolevulinate. 5-Aminolevulinate <=> (S)-4-Amino-5-oxopentanoate (R02272, EC 5.4.3.8). Catalysed by glutamate-1-semialdehyde 2,1-aminomutase: NMBB_2127.
(4) 5-Aminolevulinate <=> Porphobilinogen. 2 5-Aminolevulinate <=> Porphobilinogen + 2 H2O (R00036, EC 4.2.1.24). Catalysed by porphobilinogen synthase: NMBB_0906.
(5) Porphobilinogen <=> Hydroxymethylbilane. 4 Porphobilinogen + H2O <=> Hydroxymethylbilane + 4 Ammonia (R00084, EC 2.5.1.61). Catalysed by hydroxymethylbilane synthase: NMBB_0582.
(6) Hydroxymethylbilane <=> Uroporphyrinogen III. Hydroxymethylbilane <=> Uroporphyrinogen III + H2O (R03165, EC 4.2.1.75). Catalysed by uroporphyrinogen-III synthase: hemD (NMBB_0879).
(7) Uroporphyrinogen III <=> Coproporphyrinogen III. Uroporphyrinogen III <=> Coproporphyrinogen III + 4 CO2 (R03197, EC 4.1.1.37). Catalysed by uroporphyrinogen decarboxylase: NMBB_0882.
(8) Coproporphyrinogen III <=> Protoporphyrinogen IX. Coproporphyrinogen III + 2 S-Adenosyl-L-methionine <=> Protoporphyrinogen IX + 2 CO2 + 2 L-Methionine + 2 5'-Deoxyadenosine (R06895, EC 1.3.98.3). Catalysed by oxygen-independent coproporphyrinogen III oxidase: NMBB_0419.
(9) Protoporphyrinogen IX <=> Protoporphyrin. Protoporphyrinogen IX + 3 Acceptor <=> Protoporphyrin + 3 Reduced acceptor (R12605, EC 1.3.99.-). Catalysed by protoporphyrinogen IX oxidase: NMBB_0343.
(10) Protoporphyrin <=> Heme. Protoporphyrin + Fe2+ <=> Heme + 2 H+ (R00310, EC 4.98.1.1). Catalysed by protoporphyrin/coproporphyrin ferrochelatase: NMBB_0812.

[Pimeloyl-ACP biosynthesis, BioC-BioH pathway, malonyl-ACP => pimeloyl-ACP (module M00572, complete in this genome)]
(1) Malonyl-[acyl-carrier protein] <=> Malonyl-[acp] methyl ester. S-Adenosyl-L-methionine + Malonyl-[acyl-carrier protein] <=> S-Adenosyl-L-homocysteine + Malonyl-[acp] methyl ester (R09543, EC 2.1.1.197). Catalysed by malonyl-CoA O-methyltransferase: NMBB_0296, NMBB_0528.
(2) Malonyl-[acp] methyl ester <=> 3-Ketoglutaryl-[acp] methyl ester. Malonyl-[acp] methyl ester + Malonyl-[acyl-carrier protein] <=> 3-Ketoglutaryl-[acp] methyl ester + CO2 + Acyl-carrier protein (R10115, EC 2.3.1.179). Catalysed by 3-oxoacyl-[acyl-carrier-protein] synthase II: NMBB_0240, NMBB_1955.
(3) 3-Ketoglutaryl-[acp] methyl ester <=> 3-Hydroxyglutaryl-[acp] methyl ester. 3-Ketoglutaryl-[acp] methyl ester + NADPH + H+ <=> 3-Hydroxyglutaryl-[acp] methyl ester + NADP+ (R10116, EC 1.1.1.100). Catalysed by 3-oxoacyl-[acyl-carrier protein] reductase: NMBB_2191.
(4) 3-Hydroxyglutaryl-[acp] methyl ester <=> Enoylglutaryl-[acp] methyl ester. 3-Hydroxyglutaryl-[acp] methyl ester <=> Enoylglutaryl-[acp] methyl ester + H2O (R10117, EC 4.2.1.59). Catalysed by 3-hydroxyacyl-[acyl-carrier-protein] dehydratase: fabZ.
(5) Enoylglutaryl-[acp] methyl ester <=> Glutaryl-[acp] methyl ester. Enoylglutaryl-[acp] methyl ester + NADPH + H+ <=> Glutaryl-[acp] methyl ester + NADP+ (R10118, EC 1.3.1.10). Catalysed by enoyl-[acyl-carrier protein] reductase I: NMBB_0375.
(6) Glutaryl-[acp] methyl ester <=> 3-Ketopimeloyl-[acp] methyl ester. Glutaryl-[acp] methyl ester + Malonyl-[acyl-carrier protein] <=> 3-Ketopimeloyl-[acp] methyl ester + CO2 + Acyl-carrier protein (R10119, EC 2.3.1.179). Catalysed by 3-oxoacyl-[acyl-carrier-protein] synthase II: NMBB_0240, NMBB_1955.
(7) 3-Ketopimeloyl-[acp] methyl ester <=> 3-Hydroxypimeloyl-[acp] methyl ester. 3-Ketopimeloyl-[acp] methyl ester + NADPH + H+ <=> 3-Hydroxypimeloyl-[acp] methyl ester + NADP+ (R10120, EC 1.1.1.100). Catalysed by 3-oxoacyl-[acyl-carrier protein] reductase: NMBB_2191.
(8) 3-Hydroxypimeloyl-[acp] methyl ester <=> Enoylpimeloyl-[acp] methyl ester. 3-Hydroxypimeloyl-[acp] methyl ester <=> Enoylpimeloyl-[acp] methyl ester + H2O (R10121, EC 4.2.1.59). Catalysed by 3-hydroxyacyl-[acyl-carrier-protein] dehydratase: fabZ.
(9) Enoylpimeloyl-[acp] methyl ester <=> Pimeloyl-[acyl-carrier protein] methyl ester. Enoylpimeloyl-[acp] methyl ester + NADPH + H+ <=> Pimeloyl-[acyl-carrier protein] methyl ester + NADP+ (R10122, EC 1.3.1.10). Catalysed by enoyl-[acyl-carrier protein] reductase I: NMBB_0375.
(10) Pimeloyl-[acyl-carrier protein] methyl ester <=> Pimeloyl-[acyl-carrier protein]. Pimeloyl-[acyl-carrier protein] methyl ester + H2O <=> Pimeloyl-[acyl-carrier protein] + Methanol (R09725, EC 3.1.1.85). Catalysed by pimeloyl-[acyl-carrier protein] methyl ester esterase: NMBB_0295; pimeloyl-[acyl-carrier protein] methyl ester esterase: NMBB_0527.

[Deoxyribonucleotide biosynthesis, ADP/GDP/CDP/UDP => dATP/dGTP/dCTP/dUTP (module M00053, complete in this genome)]
(1) ADP <=> dADP. dADP + Thioredoxin disulfide + H2O <=> Thioredoxin + ADP (R02017, EC 1.17.4.1). Catalysed by ribonucleoside-diphosphate reductase alpha chain: NMBB_1419; ribonucleoside-diphosphate reductase beta chain: NMBB_1415.
(2) dADP <=> dATP. ATP + dADP <=> ADP + dATP (R01137, EC 2.7.4.6). Catalysed by nucleoside-diphosphate kinase: NMBB_1439.
(3) New starting compound: GDP <=> dGDP. dGDP + Thioredoxin disulfide + H2O <=> GDP + Thioredoxin (R02019, EC 1.17.4.1). Catalysed by ribonucleoside-diphosphate reductase alpha chain: NMBB_1419; ribonucleoside-diphosphate reductase beta chain: NMBB_1415.
(4) dGDP <=> dGTP. ATP + dGDP <=> ADP + dGTP (R01857, EC 2.7.4.6). Catalysed by nucleoside-diphosphate kinase: NMBB_1439.
(5) New starting compound: CDP <=> dCDP. dCDP + Thioredoxin disulfide + H2O <=> Thioredoxin + CDP (R02024, EC 1.17.4.1). Catalysed by ribonucleoside-diphosphate reductase alpha chain: NMBB_1419; ribonucleoside-diphosphate reductase beta chain: NMBB_1415.
(6) dCDP <=> dCTP. ATP + dCDP <=> ADP + dCTP (R02326, EC 2.7.4.6). Catalysed by nucleoside-diphosphate kinase: NMBB_1439.
(7) New starting compound: UDP <=> dUDP. dUDP + Thioredoxin disulfide + H2O <=> Thioredoxin + UDP (R02018, EC 1.17.4.1). Catalysed by ribonucleoside-diphosphate reductase alpha chain: NMBB_1419; ribonucleoside-diphosphate reductase beta chain: NMBB_1415.
(8) dUDP <=> dUTP. ATP + dUDP <=> ADP + dUTP (R02331, EC 2.7.4.6). Catalysed by nucleoside-diphosphate kinase: NMBB_1439.

[Siroheme biosynthesis, glutamyl-tRNA => siroheme (module M00846, complete in this genome)]
(1) L-Glutamyl-tRNA(Glu) <=> (S)-4-Amino-5-oxopentanoate. Reaction R04109 (NMBB_0634), as in step 2 of module M00121.
(2) (S)-4-Amino-5-oxopentanoate <=> 5-Aminolevulinate. Reaction R02272 (NMBB_2127), as in step 3 of module M00121.
(3) 5-Aminolevulinate <=> Porphobilinogen. Reaction R00036 (NMBB_0906), as in step 4 of module M00121.
(4) Porphobilinogen <=> Hydroxymethylbilane. Reaction R00084 (NMBB_0582), as in step 5 of module M00121.
(5) Hydroxymethylbilane <=> Uroporphyrinogen III. Reaction R03165 (hemD), as in step 6 of module M00121.
(6) Uroporphyrinogen III <=> Precorrin 2. 2 S-Adenosyl-L-methionine + Uroporphyrinogen III <=> 2 S-Adenosyl-L-homocysteine + Precorrin 2 (R03194, EC 2.1.1.107). Catalysed by uroporphyrin-III C-methyltransferase / precorrin-2 dehydrogenase / sirohydrochlorin ferrochelatase: NMBB_1282; uroporphyrin-III C-methyltransferase: hemX (NMBB_0880).
(7) Precorrin 2 <=> Sirohydrochlorin. Precorrin 2 + NAD+ <=> Sirohydrochlorin + NADH + H+ (R03947, EC 1.3.1.76). Catalysed by uroporphyrin-III C-methyltransferase / precorrin-2 dehydrogenase / sirohydrochlorin ferrochelatase: NMBB_1282.
(8) Sirohydrochlorin <=> Siroheme. Siroheme + 2 H+ <=> Fe2+ + Sirohydrochlorin (R02864, EC 4.99.1.4). Catalysed by uroporphyrin-III C-methyltransferase / precorrin-2 dehydrogenase / sirohydrochlorin ferrochelatase: NMBB_1282.

[PreQ1 biosynthesis, GTP => 7-Aminomethyl-7-deazaguanine (module M00988, complete in this genome)]
(1) GTP <=> Formamidopyrimidine nucleoside triphosphate. Reaction R00428 (NMBB_0908), as in step 1 of module M00126.
(2) Formamidopyrimidine nucleoside triphosphate <=> 2,5-Diaminopyrimidine nucleoside triphosphate. Reaction R05046 (NMBB_0908), as in step 2 of module M00126.
(3) 2,5-Diaminopyrimidine nucleoside triphosphate <=> 2,5-Diamino-6-(5'-triphosphoryl-3',4'-trihydroxy-2'-oxopentyl)-amino-4-oxopyrimidine. Reaction R05048 (NMBB_0908), as in step 3 of module M00126.
(4) 2,5-Diamino-6-(5'-triphosphoryl-3',4'-trihydroxy-2'-oxopentyl)-amino-4-oxopyrimidine <=> 7,8-Dihydroneopterin 3'-triphosphate. Reaction R04639 (NMBB_0908), as in step 4 of module M00126.
(5) 7,8-Dihydroneopterin 3'-triphosphate <=> 6-Carboxy-5,6,7,8-tetrahydropterin. 7,8-Dihydroneopterin 3'-triphosphate + H2O <=> 6-Carboxy-5,6,7,8-tetrahydropterin + Acetaldehyde + Triphosphate (R09959, EC 4.1.2.50). Catalysed by 6-pyruvoyltetrahydropterin/6-carboxytetrahydropterin synthase: NMBB_0566.
(6) 6-Carboxy-5,6,7,8-tetrahydropterin <=> 7-Carboxy-7-carbaguanine. 6-Carboxy-5,6,7,8-tetrahydropterin <=> 7-Carboxy-7-carbaguanine + Ammonia (R10002, EC 4.3.99.3). Catalysed by 7-carboxy-7-deazaguanine synthase: NMBB_0569.
(7) 7-Carboxy-7-carbaguanine <=> 7-Cyano-7-carbaguanine. 2 ATP + Ammonia + 7-Carboxy-7-carbaguanine <=> 2 AMP + 2 Diphosphate + 7-Cyano-7-carbaguanine (R09978, EC 6.3.4.20). Catalysed by 7-cyano-7-deazaguanine synthase: NMBB_0564.
(8) 7-Cyano-7-carbaguanine <=> 7-Aminomethyl-7-carbaguanine. 7-Aminomethyl-7-carbaguanine + 2 NADP+ <=> 7-Cyano-7-carbaguanine + 2 NADPH + 2 H+ (R07605, EC 1.7.1.13). Catalysed by 7-cyano-7-deazaguanine reductase: NMBB_0356.

[Methylcitrate cycle (module M00982, complete in this genome)]
(1) Oxaloacetate + Propanoyl-CoA <=> 2-Methylcitrate. 2-Methylcitrate + CoA <=> Propanoyl-CoA + Oxaloacetate + H2O (R00931, EC 2.3.3.5). Catalysed by 2-methylcitrate synthase: prpC.
(2) 2-Methylcitrate <=> 2-Methyl-trans-aconitate. 2-Methylcitrate <=> 2-Methyl-trans-aconitate + H2O (R11263, EC 4.2.1.117). Catalysed by 2-methylcitrate dehydratase (2-methyl-trans-aconitate forming): NMBB_0476.
(3) 2-Methyl-trans-aconitate <=> (Z)-But-2-ene-1,2,3-tricarboxylate (R11264, EC 5.3.3.-). Catalysed by 2-methylaconitate isomerase: NMBB_0477.
(4) (Z)-But-2-ene-1,2,3-tricarboxylate <=> (2S,3R)-3-Hydroxybutane-1,2,3-tricarboxylate. (2S,3R)-3-Hydroxybutane-1,2,3-tricarboxylate <=> (Z)-But-2-ene-1,2,3-tricarboxylate + H2O (R04425, EC 4.2.1.99). Catalysed by aconitate hydratase 2 / 2-methylisocitrate dehydratase: NMBB_1801.
(5) (2S,3R)-3-Hydroxybutane-1,2,3-tricarboxylate <=> Succinate. (2S,3R)-3-Hydroxybutane-1,2,3-tricarboxylate <=> Pyruvate + Succinate (R00409, EC 4.1.3.30). Catalysed by methylisocitrate lyase: prpB (NMBB_0472).
(6) Succinate <=> Fumarate. Reaction R02164 (NMBB_1679, NMBB_1678, NMBB_1681, NMBB_1680), as in step 8 of module M00009.
(7) Fumarate <=> (S)-Malate. Reaction R01082 (NMBB_1844, NMBB_1096), as in step 9 of module M00009.
(8) (S)-Malate <=> Oxaloacetate. Reaction R00361 (NMBB_2410), as in step 10 of module M00009.

[Shikimate pathway, phosphoenolpyruvate + erythrose-4P => chorismate (module M00022, complete in this genome)]
(1) Phosphoenolpyruvate + D-Erythrose 4-phosphate <=> 2-Dehydro-3-deoxy-D-arabino-heptonate 7-phosphate. Phosphoenolpyruvate + D-Erythrose 4-phosphate + H2O <=> 2-Dehydro-3-deoxy-D-arabino-heptonate 7-phosphate + Orthophosphate (R01826, EC 2.5.1.54). Catalysed by 3-deoxy-7-phosphoheptulonate synthase: NMBB_0340.
(2) 2-Dehydro-3-deoxy-D-arabino-heptonate 7-phosphate <=> 3-Dehydroquinate. 2-Dehydro-3-deoxy-D-arabino-heptonate 7-phosphate <=> 3-Dehydroquinate + Orthophosphate (R03083, EC 4.2.3.4). Catalysed by 3-dehydroquinate synthase: NMBB_2066.
(3) 3-Dehydroquinate <=> 3-Dehydroshikimate. 3-Dehydroquinate <=> 3-Dehydroshikimate + H2O (R03084, EC 4.2.1.10). Catalysed by 3-dehydroquinate dehydratase I: NMBB_1606.
(4) 3-Dehydroshikimate <=> Shikimate. Shikimate + NADP+ <=> 3-Dehydroshikimate + NADPH + H+ (R02413, EC 1.1.1.25). Catalysed by shikimate dehydrogenase: NMBB_0400.
(5) Shikimate <=> Shikimate 3-phosphate. ATP + Shikimate <=> ADP + Shikimate 3-phosphate (R02412, EC 2.7.1.71). Catalysed by shikimate kinase: NMBB_2065.
(6) Shikimate 3-phosphate <=> 5-O-(1-Carboxyvinyl)-3-phosphoshikimate. Phosphoenolpyruvate + Shikimate 3-phosphate <=> Orthophosphate + 5-O-(1-Carboxyvinyl)-3-phosphoshikimate (R03460, EC 2.5.1.19). Catalysed by 3-phosphoshikimate 1-carboxyvinyltransferase: aroA (NMBB_1591).
(7) 5-O-(1-Carboxyvinyl)-3-phosphoshikimate <=> Chorismate. 5-O-(1-Carboxyvinyl)-3-phosphoshikimate <=> Chorismate + Orthophosphate (R01714, EC 4.2.3.5). Catalysed by chorismate synthase: NMBB_1932.

[UDP-MurNAc biosynthesis, Fru-6P => UDP-MurNAc (module M00995, complete in this genome)]
(1) D-Fructose 6-phosphate <=> D-Glucosamine 6-phosphate. L-Glutamine + D-Fructose 6-phosphate <=> L-Glutamate + D-Glucosamine 6-phosphate (R00768, EC 2.6.1.16). Catalysed by glutamine---fructose-6-phosphate transaminase (isomerizing): glmS (NMBB_0034).
(2) D-Glucosamine 6-phosphate <=> alpha-D-Glucosamine 1-phosphate. alpha-D-Glucosamine 1-phosphate <=> D-Glucosamine 6-phosphate (R02060, EC 5.4.2.10). Catalysed by phosphoglucosamine mutase: NMBB_1944.
(3) alpha-D-Glucosamine 1-phosphate <=> N-Acetyl-alpha-D-glucosamine 1-phosphate. Acetyl-CoA + alpha-D-Glucosamine 1-phosphate <=> CoA + N-Acetyl-alpha-D-glucosamine 1-phosphate (R05332, EC 2.3.1.157). Catalysed by bifunctional UDP-N-acetylglucosamine pyrophosphorylase / glucosamine-1-phosphate N-acetyltransferase: glmU (NMBB_0044).
(4) N-Acetyl-alpha-D-glucosamine 1-phosphate <=> UDP-N-acetyl-alpha-D-glucosamine. UTP + N-Acetyl-alpha-D-glucosamine 1-phosphate <=> Diphosphate + UDP-N-acetyl-alpha-D-glucosamine (R00416, EC 2.7.7.23). Catalysed by bifunctional UDP-N-acetylglucosamine pyrophosphorylase / glucosamine-1-phosphate N-acetyltransferase: glmU.
(5) UDP-N-acetyl-alpha-D-glucosamine <=> UDP-N-acetyl-3-(1-carboxyvinyl)-D-glucosamine. Phosphoenolpyruvate + UDP-N-acetyl-alpha-D-glucosamine <=> UDP-N-acetyl-3-(1-carboxyvinyl)-D-glucosamine + Orthophosphate (R00660, EC 2.5.1.7). Catalysed by UDP-N-acetylglucosamine 1-carboxyvinyltransferase: NMBB_0013.
(6) UDP-N-acetyl-3-(1-carboxyvinyl)-D-glucosamine <=> UDP-N-acetylmuramate. UDP-N-acetylmuramate + NAD+ <=> UDP-N-acetyl-3-(1-carboxyvinyl)-D-glucosamine + NADH + H+ (R03191, EC 1.3.1.98). Catalysed by UDP-N-acetylmuramate dehydrogenase: NMBB_0916. Alternatively: UDP-N-acetylmuramate + NADP+ <=> UDP-N-acetyl-3-(1-carboxyvinyl)-D-glucosamine + NADPH + H+ (R03192, EC 1.3.1.98). Catalysed by UDP-N-acetylmuramate dehydrogenase: NMBB_0916.

[Tryptophan biosynthesis, chorismate => tryptophan (module M00023, complete in this genome)]
(1) Chorismate <=> Anthranilate. Chorismate + Ammonia <=> Anthranilate + Pyruvate + H2O (R00985, EC 4.1.3.27). Catalysed by anthranilate synthase component I: NMBB_1179; anthranilate synthase component II: papA (NMBB_1658). Alternatively: Chorismate + L-Glutamine <=> Anthranilate + Pyruvate + L-Glutamate (R00986, EC 4.1.3.27). Catalysed by anthranilate synthase component I: NMBB_1179; anthranilate synthase component II: papA.
(2) Anthranilate <=> N-(5-Phospho-D-ribosyl)anthranilate. N-(5-Phospho-D-ribosyl)anthranilate + Diphosphate <=> Anthranilate + 5-Phospho-alpha-D-ribose 1-diphosphate (R01073, EC 2.4.2.18). Catalysed by anthranilate phosphoribosyltransferase: NMBB_1656.
(3) N-(5-Phospho-D-ribosyl)anthranilate <=> 1-(2-Carboxyphenylamino)-1-deoxy-D-ribulose 5-phosphate (R03509, EC 5.3.1.24). Catalysed by phosphoribosylanthranilate isomerase: NMBB_0772.
(4) 1-(2-Carboxyphenylamino)-1-deoxy-D-ribulose 5-phosphate <=> Indoleglycerol phosphate. 1-(2-Carboxyphenylamino)-1-deoxy-D-ribulose 5-phosphate <=> Indoleglycerol phosphate + CO2 + H2O (R03508, EC 4.1.1.48). Catalysed by indole-3-glycerol phosphate synthase: NMBB_0300.
(5) Indoleglycerol phosphate <=> L-Tryptophan. L-Serine + Indoleglycerol phosphate <=> L-Tryptophan + D-Glyceraldehyde 3-phosphate + H2O (R02722, EC 4.2.1.20). Catalysed by tryptophan synthase alpha chain: NMBB_0758; tryptophan synthase beta chain: NMBB_0785.

[De novo pyrimidine biosynthesis, glutamine (+ PRPP) => UMP (module M00051, complete in this genome)]
(1) L-Glutamine <=> Carbamoyl phosphate. 2 ATP + L-Glutamine + HCO3- + H2O <=> 2 ADP + Orthophosphate + L-Glutamate + Carbamoyl phosphate (R00575, EC 6.3.5.5). Catalysed by carbamoyl-phosphate synthase large subunit: NMBB_2117; carbamoyl-phosphate synthase small subunit: NMBB_2113.
(2) Carbamoyl phosphate <=> N-Carbamoyl-L-aspartate. Carbamoyl phosphate + L-Aspartate <=> Orthophosphate + N-Carbamoyl-L-aspartate (R01397, EC 2.1.3.2). Catalysed by aspartate carbamoyltransferase catalytic subunit: NMBB_0111; aspartate carbamoyltransferase regulatory subunit: NMBB_0112.
(3) N-Carbamoyl-L-aspartate <=> (S)-Dihydroorotate. (S)-Dihydroorotate + H2O <=> N-Carbamoyl-L-aspartate (R01993, EC 3.5.2.3). Catalysed by dihydroorotase: NMBB_0763.
(4) (S)-Dihydroorotate <=> Orotate. (S)-Dihydroorotate + Quinone <=> Orotate + Hydroquinone (R01868, EC 1.3.5.2). Catalysed by dihydroorotate dehydrogenase: NMBB_0242.
(5) Orotate + 5-Phospho-alpha-D-ribose 1-diphosphate <=> Orotidine 5'-phosphate. Orotidine 5'-phosphate + Diphosphate <=> Orotate + 5-Phospho-alpha-D-ribose 1-diphosphate (R01870, EC 2.4.2.10). Catalysed by orotate phosphoribosyltransferase: NMBB_2138.
(6) Orotidine 5'-phosphate <=> UMP. Orotidine 5'-phosphate <=> UMP + CO2 (R00965, EC 4.1.1.23). Catalysed by orotidine-5'-phosphate decarboxylase: NMBB_0924.

[Glycolysis, core module involving three-carbon compounds (module M00002, complete in this genome)]
(1) Glycerone phosphate <=> D-Glyceraldehyde 3-phosphate. D-Glyceraldehyde 3-phosphate <=> Glycerone phosphate (R01015, EC 5.3.1.1). Catalysed by triosephosphate isomerase (TIM): NMBB_2152.
(2) D-Glyceraldehyde 3-phosphate <=> 3-Phospho-D-glyceroyl phosphate. D-Glyceraldehyde 3-phosphate + Orthophosphate + NAD+ <=> 3-Phospho-D-glyceroyl phosphate + NADH + H+ (R01061, EC 1.2.1.12). Catalysed by glyceraldehyde 3-phosphate dehydrogenase (phosphorylating): NMBB_0219, gapA-2 (NMBB_2459).
(3) 3-Phospho-D-glyceroyl phosphate <=> 3-Phospho-D-glycerate. ATP + 3-Phospho-D-glycerate <=> ADP + 3-Phospho-D-glyceroyl phosphate (R01512, EC 2.7.2.3). Catalysed by phosphoglycerate kinase: NMBB_0011.
(4) 3-Phospho-D-glycerate <=> 2-Phospho-D-glycerate. 2-Phospho-D-glycerate <=> 3-Phospho-D-glycerate (R01518, EC 5.4.2.11). Catalysed by 2,3-bisphosphoglycerate-dependent phosphoglycerate mutase: NMBB_1832.
(5) 2-Phospho-D-glycerate <=> Phosphoenolpyruvate. 2-Phospho-D-glycerate <=> Phosphoenolpyruvate + H2O (R00658, EC 4.2.1.11). Catalysed by enolase 1/2/3: NMBB_1413.
(6) Phosphoenolpyruvate <=> Pyruvate. ATP + Pyruvate <=> ADP + Phosphoenolpyruvate (R00200, EC 2.7.1.40). Catalysed by pyruvate kinase: NMBB_0098.

[Threonine biosynthesis, aspartate => homoserine => threonine (module M00018, complete in this genome)]
(1) L-Aspartate <=> 4-Phospho-L-aspartate. Reaction R00480 (NMBB_1722), as in step 1 of module M00016.
(2) 4-Phospho-L-aspartate <=> L-Aspartate 4-semialdehyde. Reaction R02291 (asd), as in step 2 of module M00016.
(3) L-Aspartate 4-semialdehyde <=> L-Homoserine. L-Homoserine + NAD+ <=> L-Aspartate 4-semialdehyde + NADH + H+ (R01773, EC 1.1.1.3). Catalysed by homoserine dehydrogenase: NMBB_1313. Alternatively: L-Homoserine + NADP+ <=> L-Aspartate 4-semialdehyde + NADPH + H+ (R01775, EC 1.1.1.3). Catalysed by homoserine dehydrogenase: NMBB_1313.
(4) L-Homoserine <=> O-Phospho-L-homoserine. ATP + L-Homoserine <=> ADP + O-Phospho-L-homoserine (R01771, EC 2.7.1.39). Catalysed by homoserine kinase type II: NMBB_2325.
(5) O-Phospho-L-homoserine <=> L-Threonine. O-Phospho-L-homoserine + H2O <=> L-Threonine + Orthophosphate (R01466, EC 4.2.3.1). Catalysed by threonine synthase: NMBB_1355.

[Pyrimidine deoxyribonucleotide biosynthesis, UDP => dTTP (module M00938, complete in this genome)]
(1) UDP <=> dUDP. Reaction R02018 (NMBB_1419, NMBB_1415), as in step 7 of module M00053.
(2) dUDP <=> dUTP. Reaction R02331 (NMBB_1439), as in step 8 of module M00053.
(3) dUTP <=> dUMP. dUTP + H2O <=> dUMP + Diphosphate (R02100, EC 3.6.1.23). Catalysed by dUTP diphosphatase: NMBB_0999.
(4) dUMP <=> dTMP. dUMP + 5,10-Methylenetetrahydrofolate <=> Dihydrofolate + dTMP (R02101, EC 2.1.1.45). Catalysed by thymidylate synthase: NMBB_1960.
(5) dTMP <=> dTDP. ATP + dTMP <=> ADP + dTDP (R02094, EC 2.7.4.9). Catalysed by dTMP kinase: NMBB_0749.
(6) dTDP <=> dTTP. ATP + dTDP <=> ADP + dTTP (R02093, EC 2.7.4.6). Catalysed by nucleoside-diphosphate kinase: NMBB_1439.

[Ornithine biosynthesis, glutamate => ornithine (module M00028, complete in this genome)]
(1) L-Glutamate <=> N-Acetyl-L-glutamate. Acetyl-CoA + L-Glutamate <=> CoA + N-Acetyl-L-glutamate (R00259, EC 2.3.1.1). Catalysed by glutamate N-acetyltransferase / amino-acid N-acetyltransferase: argJ (NMBB_2303); amino-acid N-acetyltransferase: NMBB_2140.
(2) N-Acetyl-L-glutamate <=> N-Acetyl-L-glutamate 5-phosphate. ATP + N-Acetyl-L-glutamate <=> ADP + N-Acetyl-L-glutamate 5-phosphate (R02649, EC 2.7.2.8). Catalysed by acetylglutamate kinase: NMBB_1209.
(3) N-Acetyl-L-glutamate 5-phosphate <=> N-Acetyl-L-glutamate 5-semialdehyde. N-Acetyl-L-glutamate 5-semialdehyde + Orthophosphate + NADP+ <=> N-Acetyl-L-glutamate 5-phosphate + NADPH + H+ (R03443, EC 1.2.1.38). Catalysed by N-acetyl-gamma-glutamyl-phosphate reductase: NMBB_2031.
(4) N-Acetyl-L-glutamate 5-semialdehyde <=> N-Acetylornithine. N-Acetylornithine + 2-Oxoglutarate <=> N-Acetyl-L-glutamate 5-semialdehyde + L-Glutamate (R02283, EC 2.6.1.11). Catalysed by acetylornithine/N-succinyldiaminopimelate aminotransferase: argD.
(5) N-Acetylornithine <=> L-Ornithine. N-Acetylornithine + L-Glutamate <=> L-Ornithine + N-Acetyl-L-glutamate (R02282, EC 2.3.1.35). Catalysed by glutamate N-acetyltransferase / amino-acid N-acetyltransferase: argJ.

[Guanine ribonucleotide biosynthesis, IMP => GDP,GTP (module M00050, complete in this genome)]
(1) IMP <=> Xanthosine 5'-phosphate. IMP + NAD+ + H2O <=> Xanthosine 5'-phosphate + NADH + H+ (R01130, EC 1.1.1.205). Catalysed by IMP dehydrogenase: NMBB_1290.
(2) Xanthosine 5'-phosphate <=> GMP. ATP + Xanthosine 5'-phosphate + Ammonia <=> AMP + Diphosphate + GMP (R01230, EC 6.3.5.2). Catalysed by GMP synthase (glutamine-hydrolysing): NMBB_2190. Alternatively: ATP + Xanthosine 5'-phosphate + L-Glutamine + H2O <=> AMP + Diphosphate + GMP + L-Glutamate (R01231, EC 6.3.5.2). Catalysed by GMP synthase (glutamine-hydrolysing): NMBB_2190.
(3) GMP <=> GDP. ATP + GMP <=> ADP + GDP (R00332, EC 2.7.4.8). Catalysed by guanylate kinase: NMBB_1906.
(4) GDP <=> GTP. ATP + GDP <=> ADP + GTP (R00330, EC 2.7.4.6). Catalysed by nucleoside-diphosphate kinase: NMBB_1439.

[Pyrimidine ribonucleotide biosynthesis, UMP => UDP/UTP,CDP/CTP (module M00052, complete in this genome)]
(1) UMP <=> UDP. ATP + UMP <=> ADP + UDP (R00158, EC 2.7.4.22). Catalysed by uridylate kinase: NMBB_2416.
(2) UDP <=> UTP. ATP + UDP <=> ADP + UTP (R00156, EC 2.7.4.6). Catalysed by nucleoside-diphosphate kinase: NMBB_1439.
(3) UTP <=> CTP. ATP + UTP + Ammonia <=> ADP + Orthophosphate + CTP (R00571, EC 6.3.4.2). Catalysed by CTP synthase: NMBB_1778. Alternatively: ATP + UTP + L-Glutamine + H2O <=> ADP + Orthophosphate + CTP + L-Glutamate (R00573, EC 6.3.4.2). Catalysed by CTP synthase: NMBB_1778.
(4) CTP <=> CDP. ATP + CDP <=> ADP + CTP (R00570, EC 2.7.4.6). Catalysed by nucleoside-diphosphate kinase: NMBB_1439.

[ADP-LDmanHep biosynthesis, sedoheptulose-7P => ADP-LDmanHep (module M00064, complete in this genome)]
(1) Sedoheptulose 7-phosphate <=> D-glycero-beta-D-manno-Heptose 7-phosphate (R05645, EC 5.3.1.28). Catalysed by D-sedoheptulose 7-phosphate isomerase: gmhA (NMBB_2404).
(2) D-glycero-beta-D-manno-Heptose 7-phosphate <=> D-glycero-beta-D-manno-Heptose 1,7-bisphosphate. ATP + D-glycero-beta-D-manno-Heptose 7-phosphate <=> ADP + D-glycero-beta-D-manno-Heptose 1,7-bisphosphate (R05646, EC 2.7.1.167). Catalysed by D-glycero-beta-D-manno-heptose-7-phosphate kinase: NMBB_0926.
(3) D-glycero-beta-D-manno-Heptose 1,7-bisphosphate <=> D-glycero-beta-D-manno-Heptose 1-phosphate. D-glycero-beta-D-manno-Heptose 1,7-bisphosphate + H2O <=> D-glycero-beta-D-manno-Heptose 1-phosphate + Orthophosphate (R05647, EC 3.1.3.82). Catalysed by D-glycero-D-manno-heptose 1,7-bisphosphate phosphatase: NMBB_2329.
(4) D-glycero-beta-D-manno-Heptose 1-phosphate <=> ADP-D-glycero-beta-D-manno-heptose. ATP + D-glycero-beta-D-manno-Heptose 1-phosphate <=> Diphosphate + ADP-D-glycero-beta-D-manno-heptose (R05644, EC 2.7.7.70). Catalysed by D-glycero-beta-D-manno-heptose 1-phosphate adenylyltransferase: aut (NMBB_2388).
(5) ADP-D-glycero-beta-D-manno-heptose <=> ADP-L-glycero-beta-D-manno-heptose (R05176, EC 5.1.3.20). Catalysed by ADP-L-glycero-D-manno-heptose 6-epimerase: NMBB_0930.

[NAD biosynthesis, aspartate => quinolinate => NAD (module M00115, complete in this genome)]
(1) L-Aspartate <=> Iminoaspartate. L-Aspartate + Oxygen <=> Iminoaspartate + Hydrogen peroxide (R00481, EC 1.4.3.16). Catalysed by L-aspartate oxidase: NMBB_0431.
(2) Iminoaspartate <=> Quinolinate. Quinolinate + 2 H2O + Orthophosphate <=> Iminoaspartate + Glycerone phosphate (R04292, EC 2.5.1.72). Catalysed by quinolinate synthase: NMBB_0432.
(3) Quinolinate <=> Nicotinate D-ribonucleotide. Nicotinate D-ribonucleotide + Diphosphate + CO2 <=> Quinolinate + 5-Phospho-alpha-D-ribose 1-diphosphate (R03348, EC 2.4.2.19). Catalysed by nicotinate-nucleotide pyrophosphorylase (carboxylating): NMBB_0435.
